Cardiolipin Biosynthesis CL(18:1(9Z)/14:0/20:4(5Z,8Z,11Z,14Z)/20:3(11Z,14Z,17Z)) (SMP0651858)

Organism: Rattus norvegicus
Category: Metabolite Pathway / Metabolic
Propagated by homology from SMP0213977

Description
Cardiolipin (CL) is an important component of the inner mitochondrial membrane where it constitutes about 20% of the total lipid composition. It is essential for the optimal function of numerous enzymes that are involved in mitochondrial energy metabolism (Wikipedia). Cardiolipin biosynthesis occurs mainly in the mitochondria, but there also exists an alternative synthesis route for CDP-diacylglycerol that takes place in the endoplasmic reticulum. This second route may supplement this pathway. All membrane-localized enzymes are coloured dark green in the image. First, dihydroxyacetone phosphate (or glycerone phosphate) from glycolysis is used by the cytosolic enzyme glycerol-3-phosphate dehydrogenase [NAD(+)] to synthesize sn-glycerol 3-phosphate. Second, the mitochondrial outer membrane enzyme glycerol-3-phosphate acyltransferase esterifies an acyl-group to the sn-1 position of sn-glycerol 3-phosphate to form 1-acyl-sn-glycerol 3-phosphate (lysophosphatidic acid or LPA). Third, the enzyme 1-acyl-sn-glycerol-3-phosphate acyltransferase converts LPA into phosphatidic acid (PA or 1,2-diacyl-sn-glycerol 3-phosphate) by esterifying an acyl-group to the sn-2 position of the glycerol backbone. PA is then transferred to the inner mitochondrial membrane to continue cardiolipin synthesis. Fourth, magnesium-dependent phosphatidate cytidylyltransferase catalyzes the conversion of PA into CDP-diacylglycerol. Fifth, CDP-diacylglycerol--glycerol-3-phosphate 3-phosphatidyltransferase synthesizes phosphatidylglycerophosphate (PGP). Sixth, phosphatidylglycerophosphatase and protein-tyrosine phosphatase dephosphorylates PGP to form phosphatidylglycerol (PG). Last, cardiolipin synthase catalyzes the synthesis of cardiolipin by transferring a phosphatidyl group from a second CDP-diacylglycerol to PG. It requires a divalent metal cation cofactor.

References
PMID 15057822, PMID 22673903, PMID 15489334, PMID 15632090